One subsystem of SRR9220674.asm1 (Gibbons-Lab/2021_microbiome_course_data), a genome-scale metabolic model of an organism or community that the file does not name: 3 reactions.
The model file names no subsystems; reactions are grouped by the subsystem or pathway that their identifiers have in BiGG, VMH, KEGG or MetaCyc, so a group may be only a fragment of its pathway.

- CoA + 4 H+ + O-Succinylbenzoyl-CoA <-> Benzoyl-CoA + Succinyl-CoA in the cytosol. Benzoylsuccinyl-CoA thiolase, no gene assigned.
- Benzaldehyde + H2O + NAD+ <-> Benzoate + 2 H+ + NADH in the cytosol. Benzaldehyde dehydrogenase (EC 1.2.1.28, 1.2.1.29), no gene assigned.
- ATP + Benzoate + CoA + 4 H+ -> AMP + Benzoyl-CoA + Diphosphate in the cytosol. Benzoate CoA ligase (EC 6.2.1.25), no gene assigned.

Subsystem: Aromatic Compound degradation